AGORA2 Salmonella enterica subsp enterica serovar Typhi str Ty21a: Vitamin B2 metabolism
Organism: Salmonella enterica subsp enterica serovar Typhi str Ty21a
15 reactions and 17 genes.

1. 3,4-Dihydroxy-2-butanone-4-phosphate synthase, EC 4.1.99.12
   D-ribulose 5-phosphate(2-) → 3,4-dihydroxy-2-butanone 4-phosphate + Formate + H+  (cytosol)
   Genes: 527001.3.3330_6.peg

2. riboflavin synthase, EC 2.5.1.9
   4-(1-D-Ribitylamino)-5-aminouracil + 3,4-dihydroxy-2-butanone 4-phosphate → 6,7-Dimethyl-8-(1-D-ribityl)lumazine + 2 H2O + phosphate  (cytosol)
   Genes: 527001.3.2616_8.peg

3. riboflavin synthase, EC 2.5.1.9
   2 6,7-Dimethyl-8-(1-D-ribityl)lumazine → 4-(1-D-Ribitylamino)-5-aminouracil + Riboflavin  (cytosol)
   Genes: 527001.3.1396_10.peg

4. CTP:riboflavin 5-phosphotransferase
   CTP + Riboflavin ⇌ CDP + FMN + H+  (cytosol)
   Genes: WP_000706461.1

5. Acid Phosphatase (FMN), EC 3.1.3.2
   FMN + H2O → phosphate + Riboflavin  (cytosol)
   Genes: WP_000985571.1 or WP_000217910.1

6. Riboflavin Kinase, EC 2.7.1.26
   ATP + Riboflavin → ADP + FMN + H+  (cytosol)
   Genes: 527001.3.55_19_17.peg

7. FMN Adenylyltransferase, EC 2.7.7.2
   ATP + FMN + H+ → FAD + Diphosphate  (cytosol)
   Genes: 527001.3.55_19_17.peg

8. diaminohydroxyphosphoribosylaminopryrimidine deaminase (25drapp), EC 3.5.4.26
   2,5-Diamino-6-(ribosylamino)-4-(3H)-pyrimidinone 5-phosphate + H2O + H+ → 5-Amino-6-(5-phosphoribosylamino)uracil + Ammonium  (cytosol)
   Genes: 527001.3.2617_2_5.peg

9. 5-amino-6-(5-phosphoribosylamino)uracil reductase, EC 1.1.1.193
   5-Amino-6-(5-phosphoribosylamino)uracil + H+ + NADPH → 5-Amino-6-(5-phosphoribitylamino)uracil + NADP+  (cytosol)
   Genes: 527001.3.2617_2_5.peg

10. pyrimidine phosphatase, EC 3.1.3.-
   5-Amino-6-(5-phosphoribitylamino)uracil + H2O → 4-(1-D-Ribitylamino)-5-aminouracil + phosphate  (cytosol)
   Genes: WP_000840119.1

11. Ferroxidase, EC 1.16.3.1
   4 Fe2+ + 4 H+ + O2 → 4 Fe3+ + 2 H2O  (cytosol)
   Genes: TY21A_RS10510

12. GTP cyclohydrolase II, EC 3.5.4.25
   GTP + 3 H2O → 2,5-Diamino-6-hydroxy-4-(5-phosphoribosylamino)-pyrimidine + Formate + 2 H+ + Diphosphate  (cytosol)
   Genes: 527001.3.1745.peg

13. diaminohydroxyphosphoribosylaminopyrimidine deaminase, EC 3.5.4.26
   2,5-Diamino-6-hydroxy-4-(5-phosphoribosylamino)-pyrimidine + H2O + H+ → 5-Amino-6-(5-phosphoribosylamino)uracil + Ammonium  (cytosol)
   Genes: TY21A_RS12470 and TY21A_RS12470

14. GTP diphosphokinase, EC 2.7.6.5
   ATP + GTP → AMP + Guanosine 3-diphosphate 5-triphosphate + H+  (cytosol)
   Genes: TY21A_RS14580 or TY21A_RS19250

15. 5-Nucleotidase (dTMP), EC 3.1.3.35, 3.1.3.5, 3.1.3.89
   H2O + NMN → phosphate + N-Ribosylnicotinamide  (cytosol)
   Genes: (TY21A_RS00170 or TY21A_RS17905) or TY21A_RS21165